One subsystem of KBase model GCF_000969765.1, a genome-scale metabolic model of Mycoplasmopsis synoviae ATCC 25204: 16 reactions.
The model file names no subsystems; reactions are grouped by the subsystem or pathway that their identifiers have in BiGG, VMH, KEGG or MetaCyc, so a group may be only a fragment of its pathway.

1. (R)-3-Hydroxytetradecanoly-[acyl-carrier-protein]:UDP-N-acetyl-glucosamine 3-O-(3-hydroxytetradecanoyl)transferase, EC 2.3.1.129
   UDP-N-acetylglucosamine + H+ + HMA => UDP-3-O-(beta-hydroxymyristoyl)-N-acetylglucosamine + ACP  (cytosol)

2. UDP-3-O-[(3R)-3-hydroxymyristoyl]-N-acetylglucosamine amidohydrolase, EC 3.5.1.108
   H2O + UDP-3-O-(beta-hydroxymyristoyl)-N-acetylglucosamine => Acetate + UDP-3-O-(beta-hydroxymyristoyl)-D-glucosamine  (cytosol)

3. (3R)-3-hydroxymyristoyl-[acyl-carrier protein]:UDP-3-O-[(3R)-3-hydroxymyristoyl]-alpha-D-glucosamine N-acetyltransferase, EC 2.3.1.191
   UDP-3-O-(beta-hydroxymyristoyl)-D-glucosamine + HMA => UDP-2,3-bis(3-hydroxytetradecanoyl)glucosamine + ACP  (cytosol)

4. UDP-2,3-bis[(3R)-3-hydroxymyristoyl]-alpha-D-glucosamine 2,3-bis[(3R)-3-hydroxymyristoyl]-beta-D-glucosaminyl 1-phosphate phosphohydrolase, EC 3.6.1.54
   H2O + UDP-2,3-bis(3-hydroxytetradecanoyl)glucosamine => 2 H+ + UMP + Lipid X  (cytosol)

5. UDP-2,3-bis(3-hydroxytetradecanoyl)glucosamine:2,3-bis-(3-hydroxytetradecanoyl)-alpha-D-glucosaminyl-1-phosphate 2,3-bis(3-hydroxytetradecanoyl)-glucosaminyltransferase, EC 2.4.1.182
   UDP-2,3-bis(3-hydroxytetradecanoyl)glucosamine + Lipid X => UDP + Lipid A disaccharide  (cytosol)

6. ATP:2,3,2',3'-tetrakis(3-hydroxytetradecanoyl)-D-glucosaminyl-beta-D-1,6-glucosaminyl-alpha-phosphate 4-O'-phosphotransferase, EC 2.7.1.130
   ATP + Lipid A disaccharide => ADP + H+ + Lipid IV(A)  (cytosol)

7. CMP-3-deoxy-D-manno-oct-2-ulosonate:lipid IVA 3-deoxy-D-manno-oct-2-ulosonate transferase, EC 2.4.99.12
   CMP-KDO + Lipid IV(A) => CMP + H+ + KDO-lipid IV(A)  (cytosol)

8. CMP-3-deoxy-D-manno-oct-2-ulosonate:(KDO)-lipid IVA 3-deoxy-D-manno-oct-2-ulosonate transferase, EC 2.4.99.13
   CMP-KDO + KDO-lipid IV(A) => CMP + H+ + kdo2-lipid iva  (cytosol)

9. Endotoxin Synthesis (lauroyl transferase), EC 2.3.1.-, 2.3.1.241
   kdo2-lipid iva + Dodecanoyl-ACP => Lauroyl-KDO2-lipid IV(A) + ACP  (cytosol)

10. Endotoxin Synthesis (myristoyl transferase), EC 2.3.1.-
   Lauroyl-KDO2-lipid IV(A) + Myristoyl-ACP => kdo2-lipid a + ACP  (cytosol)

11. CTP:3-deoxy-D-manno-octulosonate cytidylyltransferase, EC 2.7.7.38
   CTP + KDO => PPi + H+ + CMP-KDO  (cytosol)

12. D-glycero-beta-D-manno-heptose-7-phosphate aldose-ketose-isomerase, EC 5.3.1.28
   Sedoheptulose7-phosphate => D-Glycero-D-manno-heptose7-phosphate  (cytosol)

13. ATP:D-glycero-beta-D-manno-heptose 7-phosphate 1-phosphotransferase, EC 2.7.1.167
   ATP + D-Glycero-D-manno-heptose7-phosphate => ADP + H+ + D-Glycero-D-manno-heptose1-7-bisphosphate  (cytosol)

14. D-glycero-beta-D-manno-heptose 1,7-bisphosphate 7-phosphohydrolase, EC 3.1.3.82
   H2O + D-Glycero-D-manno-heptose1-7-bisphosphate => Phosphate + D-Glycero-D-manno-heptose1-phosphate  (cytosol)

15. ATP:D-glycero-beta-D-manno-heptose 1-phosphate adenylyltransferase, EC 2.7.7.70
   ATP + D-Glycero-D-manno-heptose1-phosphate => PPi + ADP-D-glycero-D-manno-heptose  (cytosol)

16. ADP-D-glycero-D-manno-heptose 6-epimerase, EC 5.1.3.20
   ADP-D-glycero-D-manno-heptose => ADP-L-glycero-D-manno-heptose  (cytosol)

Subsystem: Lipopolysaccharide biosynthesis